A KEGG organism pathway
Organism: Escherichia coli O7:K1 CE10 (Prokaryotes > Bacteria > Enterobacteria > Escherichia)
Derived from the reference map by orthology, which does not show that the pathway is active here.

[Genes]
  fliE (CE10_2218): flagellar basal-body component [K02408]
  fliF (CE10_2219): flagellar basal-body MS-ring and collar protein [K02409]
  fliG (CE10_2220): flagellar motor switching and energizing component [K02410]
  fliH (CE10_2221): negative regulator of FliI ATPase activity [K02411]
  fliI (CE10_2222): flagellum-specific ATP synthase [K02412; EC 7.4.2.8]
  fliJ (CE10_2223): flagellar protein [K02413]
  fliK (CE10_2224): flagellar hook-length control protein [K02414]
  fliL (CE10_2225): flagellar biosynthesis protein [K02415]
  fliM (CE10_2226): flagellar motor switching and energizing component [K02416]
  fliN (CE10_2227): flagellar motor switching and energizing component [K02417]
  fliO (CE10_2228): flagellar biosynthesis protein [K02418]
  fliP (CE10_2229): flagellar biosynthesis protein [K02419]
  fliQ (CE10_2230): flagellar biosynthesis protein [K02420]
  fliR (CE10_2231): flagellar export pore protein [K02421]
  flhE (CE10_2163): conserved protein [K03516]
  fhiA (CE10_0233): Type III secretion protein, FHIPEP family [K02400]
  flhA (CE10_2164): putative flagellar export pore protein [K02400]
  flhB (CE10_2165): flagellin export apparatus, substrate specificity protein [K02401]
  flgA (CE10_1151): assembly protein for flagellar basal-body periplasmic P ring [K02386]
  flgB (CE10_1152): flagellar component of cell-proximal portion of basal-body rod [K02387]
  flgC (CE10_1153): flagellar component of cell-proximal portion of basal-body rod [K02388]
  flgD (CE10_1154): flagellar hook assembly protein [K02389]
  flgE (CE10_1155): flagellar hook protein [K02390]
  flgF (CE10_1156): flagellar component of cell-proximal portion of basal-body rod [K02391]
  flgG (CE10_1157): flagellar component of cell-distal portion of basal-body rod [K02392]
  flgH (CE10_1158): flagellar protein of basal-body outer-membrane L ring [K02393]
  flgI (CE10_1159): putative flagellar basal body protein [K02394]
  flgJ (CE10_1160): muramidase [K02395]
  flgK (CE10_1161): flagellar hook-filament junction protein 1 [K02396]
  flgL (CE10_1162): flagellar hook-filament junction protein [K02397]
  fliC (CE10_2208): flagellar filament structural protein (flagellin) [K02406]
  fliD (CE10_2209): flagellar filament capping protein [K02407]
  fliS (CE10_2210): flagellar protein potentiates polymerization [K02422]
  fliT (CE10_2211): putative chaperone [K02423]
  motA (CE10_2175): proton conductor component of flagella motor [K02556]
  mbhA (CE10_0232): hypothetical protein [K02557]
  motB (CE10_2174): protein that enables flagellar motor rotation [K02557]
  flgM (CE10_1150): anti-sigma factor for FliA (sigma 28) [K02398]
  flgN (CE10_1149): export chaperone for FlgK and FlgL [K02399]
  fliY (CE10_2205): cystine transporter subunit [K02424]
  fliZ (CE10_2206): RpoS antagonist, putative regulator of FliA activity [K02425]
  rpoD (CE10_3596): RNA polymerase, sigma 70 (sigma D) factor [K03086]
  flhD (CE10_2177): DNA-binding transcriptional dual regulator with FlhC [K02403]
  flhC (CE10_2176): DNA-binding transcriptional dual regulator with FlhD [K02402]
  rpoN (CE10_3732): RNA polymerase, sigma 54 (sigma N) factor [K03092]
  fliA (CE10_2207): RNA polymerase, sigma 28 (sigma F) factor [K02405]

This pathway is Flagellar assembly - Escherichia coli O7:K1 CE10.
KEGG pathway eoc02040
Class: Cellular Processes > Cell motility
